One carbon pool by folate in Desulfocapsa sulfexigens DSM 10523
Subsystem of KBase model GCF_000341395.1, a genome-scale metabolic model of Desulfocapsa sulfexigens DSM 10523. It holds 8 reactions and 7 genes.
The model file names no subsystems; reactions are grouped by the subsystem or pathway that their identifiers have in BiGG, VMH, KEGG or MetaCyc, so a group may be only a fragment of its pathway.

reaction | equation | compartment | EC | gene rule | PMID
rxn00910_c0: 5-methyltetrahydrofolate:NADP+ oxidoreductase | NADP + 5-Methyltetrahydrofolate <-> NADPH + H+ + 5-10-Methylenetetrahydrofolate | cytosol | 1.5.1.20 | UWK_RS14525 and UWK_RS11800 and UWK_RS15695 | -
rxn00907_c0: 5,10-methylenetetrahydrofolate:NADP+ oxidoreductase | NADP + 5-10-Methylenetetrahydrofolate <-> NADPH + 5-10-Methenyltetrahydrofolate | cytosol | 1.5.1.5 | UWK_RS15705 | -
rxn01211_c0: 5,10-Methenyltetrahydrofolate 5-hydrolase(decyclizing) | H2O + 5-10-Methenyltetrahydrofolate <-> H+ + 10-Formyltetrahydrofolate | cytosol | 3.5.4.9 | UWK_RS11720 or UWK_RS15705 | -
rxn00690_c0: Formate:tetrahydrofolate ligase (ADP-forming) | ATP + Formate + Tetrahydrofolate <-> ADP + Phosphate + 10-Formyltetrahydrofolate | cytosol | 6.3.4.3 | UWK_RS11720 | -
rxn04954_c0: 5-methyltetrahydrofolate:NAD+ oxidoreductase | NAD + 5-Methyltetrahydrofolate <-> NADH + H+ + 5-10-Methylenetetrahydrofolate | cytosol | 1.5.1.20 | UWK_RS14525 and UWK_RS11800 and UWK_RS15695 | -
rxn01653_c0: 5-Formyltetrahydrofolate cyclo-ligase (ADP-forming) | ATP + 5-Formyltetrahydrofolate -> ADP + Phosphate + 5-10-Methenyltetrahydrofolate | cytosol | 6.3.3.2 | UWK_RS05405 | -
rxn00686_c0: 5,6,7,8-Tetrahydrofolate:NADP+ oxidoreductase | NADP + Tetrahydrofolate <-> NADPH + H+ + Dihydrofolate | cytosol | 1.5.1.3 | UWK_RS07405 | -
rxn01602_c0: Dihydrofolate:NADP+ oxidoreductase | NADP + Dihydrofolate <-> NADPH + H+ + Folate | cytosol | 1.5.1.3 | UWK_RS07405 | -